One subsystem of blankName (saracardoso/Metabolic_Models), a genome-scale metabolic model of Homo sapiens: 572 reactions and 55 genes (part 3 of 4).

280. glucuronidation of 4-OH-midazolam in enterocytes
   UDP-glucuronate + 4-OH-midazolam => H+ + UDP + 4-OH-midazolam-glucuronide  (endoplasmic reticulum)
   Genes: UGT2B4 or UGT2B7 or UGT1A4
   Evidence: PMID 8689807, 3196361, 8185679, 18256203, 17998299 Closed in the default model.

281. 4HMDGLUCitr
   4-OH-midazolam-glucuronide [endoplasmic reticulum] => 4-OH-midazolam-glucuronide [cytosol] Closed in the default model.

282. oxidation of midazolam to 4-OH-midazolam in hepatocytes, EC 1.14.13.-, 1.14.14.1
   H+ + NADPH + O2 + Midazolam => H2O + NADP+ + 4-OH-midazolam  (endoplasmic reticulum)
   Genes: CYP3A5 or CYP3A4
   Evidence: PMID 8689807, 3196361, 8185679, 18256203, 17635335 Closed in the default model.

283. 4OHMDZitr
   4-OH-midazolam [endoplasmic reticulum] => 4-OH-midazolam [cytosol] Closed in the default model.

284. efflux of 4-OH-midazolam into hepatic vein
   4-OH-midazolam [cytosol] => 4-OH-midazolam [extracellular]
   Evidence: PMID 18256203, 7199324 Closed in the default model.

285. oxidation of triol metabolite to 3-keto-5,6,-dihydroxy-pravastatin in hepatocytes, EC 1.14.13.-
   H+ + NADPH + O2 + triol metabolite of pravastatin => 2 H2O + NADP+ + 3-keto-5,6,-dihydroxy-pravastatin  (endoplasmic reticulum)
   Genes: CYP3A4
   Evidence: PMID 9929499, 1680649, 9804052, 11192474 Closed in the default model.

286. 56DHPVSitr
   3-keto-5,6,-dihydroxy-pravastatin [endoplasmic reticulum] => 3-keto-5,6,-dihydroxy-pravastatin [cytosol] Closed in the default model.

287. efflux of 3-keto-5,6,-dihydroxy-pravastatin into bile
   ATP [cytosol] + H2O [cytosol] + 3-keto-5,6,-dihydroxy-pravastatin [cytosol] => ADP [cytosol] + H+ [cytosol] + Pi [cytosol] + 3-keto-5,6,-dihydroxy-pravastatin [extracellular]
   Genes: ABCC2 or ABCB11 or ABCG2
   Evidence: PMID 16714062, 17177112 Closed in the default model.

288. exit of 3-keto-5,6,-dihydroxy-pravastatin into hepatic vein
   3-keto-5,6,-dihydroxy-pravastatin [cytosol] => 3-keto-5,6,-dihydroxy-pravastatin [extracellular]
   Evidence: PMID 1680649, 11192473, 9804052, 16714062, 18563955 Closed in the default model.

289. glucuronidation of 5-hydroxy-fluvastatin
   UDP-glucuronate + 5-hydroxy-fluvastatin => H+ + UDP + 5-hydroxy-fluvastatin-glucuronide  (endoplasmic reticulum)
   Evidence: PMID 8104114 Closed in the default model.

290. oxidation of fluvastatin to 5-hydroxy-fluvastatin in hepatocytes, EC 1.14.13.-, 1.14.14.1
   H+ + NADPH + O2 + fluvastatin => H2O + NADP+ + 5-hydroxy-fluvastatin  (endoplasmic reticulum)
   Genes: CYP2D6 or CYP2C9 or CYP2C8 or CYP3A4
   Evidence: PMID 10064574, 11368292, 8104114, 9804052 Closed in the default model.

291. glucuronidation of 6-hydroxy-fluvastatin
   UDP-glucuronate + 5-hydroxy-fluvastatin => H+ + UDP + 6-hydroxy-fluvastatin-glucuronide  (endoplasmic reticulum)
   Evidence: PMID 8104114 Closed in the default model.

292. 5OHFVSitr
   5-hydroxy-fluvastatin [endoplasmic reticulum] => 5-hydroxy-fluvastatin [cytosol] Closed in the default model.

293. efflux of 5-hydroxy-fluvastatin into bile for excretion into faeces
   ATP [cytosol] + H2O [cytosol] + 5-hydroxy-fluvastatin [cytosol] => ADP [cytosol] + H+ [cytosol] + Pi [cytosol] + 5-hydroxy-fluvastatin [extracellular] Closed in the default model.

294. excretion of 6-alpha-OH-gliclazide into bile
   ATP [cytosol] + H2O [cytosol] + 6-alpha-OH-gliclazide [cytosol] => ADP [cytosol] + H+ [cytosol] + Pi [cytosol] + 6-alpha-OH-gliclazide [extracellular]
   Evidence: PMID 1794262 Closed in the default model.

295. oxidation of gliclazide to 6-alpha-OH-gliclazide in hepatocytes
   H+ + NADPH + O2 + Gliclazide => H2O + NADP+ + 6-alpha-OH-gliclazide  (endoplasmic reticulum)
   Evidence: PMID 18204476, 1794262, 17517049, 8825191, 3984386 Closed in the default model.

296. 6AHGLZitr
   6-alpha-OH-gliclazide [endoplasmic reticulum] => 6-alpha-OH-gliclazide [cytosol] Closed in the default model.

297. excretion of 6-alpha-OH-gliclazide into hepatic vein
   6-alpha-OH-gliclazide [cytosol] => 6-alpha-OH-gliclazide [extracellular]
   Evidence: PMID 8825191 Closed in the default model.

298. excretion of 6-beta-OH-gliclazide into bile
   ATP [cytosol] + H2O [cytosol] + 6-beta-OH-gliclazide [cytosol] => ADP [cytosol] + H+ [cytosol] + Pi [cytosol] + 6-beta-OH-gliclazide [extracellular]
   Evidence: PMID 1794262 Closed in the default model.

299. excretion of 6-beta-OH-gliclazide-glucuronide into bile
   ATP [cytosol] + H2O [cytosol] + 6-beta-OH-gliclazide-glucuronide [cytosol] => ADP [cytosol] + H+ [cytosol] + Pi [cytosol] + 6-beta-OH-gliclazide-glucuronide [extracellular]
   Evidence: PMID 1794262 Closed in the default model.

300. glucuronidation of 6-beta-OH-gliclazide-glucuronide in hepatocytes
   UDP-glucuronate + 6-beta-OH-gliclazide => H+ + UDP + 6-beta-OH-gliclazide-glucuronide  (endoplasmic reticulum)
   Evidence: PMID 3984386 Closed in the default model.

301. 6BHGLZGLCitr
   6-beta-OH-gliclazide-glucuronide [endoplasmic reticulum] => 6-beta-OH-gliclazide-glucuronide [cytosol] Closed in the default model.

302. excretion of 6-beta-OH-gliclazide-glucuronide into hepatic vein
   6-beta-OH-gliclazide-glucuronide [cytosol] => 6-beta-OH-gliclazide-glucuronide [extracellular]
   Evidence: PMID 8825191 Closed in the default model.

303. oxidation of gliclazide to 6-beta-OH-gliclazide in hepatocytes, EC 1.14.13.-, 1.14.14.1
   H+ + NADPH + O2 + Gliclazide => H2O + NADP+ + 6-beta-OH-gliclazide  (endoplasmic reticulum)
   Genes: CYP2D6 or CYP2C9 or CYP2C8 or CYP2C19
   Evidence: PMID 18204476, 1794262, 17517049, 8825191, 3984386 Closed in the default model.

304. 6BHGLZitr
   6-beta-OH-gliclazide [endoplasmic reticulum] => 6-beta-OH-gliclazide [cytosol] Closed in the default model.

305. excretion of 6-beta-OH-gliclazide into hepatic vein
   6-beta-OH-gliclazide [cytosol] => 6-beta-OH-gliclazide [extracellular]
   Evidence: PMID 8825191 Closed in the default model.

306. oxidation of 6-exomethylene simvastatin to 6-beta-hydroxy carboxy simvastatin lactone form, EC 1.14.13.-, 1.14.14.1
   NADPH + 2 O2 + 6'-exomethylene-simvastatin-lactone form => H2O2 + NADP+ + 6'-beta-carboxy-simvastatin-lactone form  (endoplasmic reticulum)
   Genes: CYP2D6 or CYP3A5 or CYP2C8 or CYP3A4
   Evidence: PMID 9321523, 9804052, 1976071, 1971563, 15998357, 9217719, 16388406 Closed in the default model.

307. efflux of 6-epipravastatin into bile
   ATP [cytosol] + H2O [cytosol] + 6-epipravastatin [cytosol] => ADP [cytosol] + H+ [cytosol] + Pi [cytosol] + 6-epipravastatin [extracellular]
   Genes: ABCC2 or ABCB11 or ABCG2
   Evidence: PMID 16714062, 17177112 Closed in the default model.

308. uptake of 6-epi-pravastatin by hepatocytes
   HCO3- [cytosol] + 6-epipravastatin [extracellular] => HCO3- [extracellular] + 6-epipravastatin [cytosol]
   Genes: SLCO1B1 or SLCO2B1
   Evidence: PMID 17177112 Closed in the default model.

309. 6-epi-pravastatin exit into portal blood
   6-epipravastatin [cytosol] => 6-epipravastatin [extracellular]
   Evidence: PMID 11192473 Closed in the default model.

310. isomerization of pravastatin to 6-epi-pravastatin in hepatocytes
   pravastatin => 6-epipravastatin  (cytosol)
   Evidence: PMID 9929499, 1680649, 11192473, 9804052 Closed in the default model.

311. oxidation of 6-exomethylene simvastatin to 6-beta-hydroxy methyl simvastatin, EC 1.14.13.-, 1.14.14.1
   H+ + H2O + NADPH + O2 + 6'-exomethylene-simvastatin-lactone form => H2O2 + NADP+ + 6'-beta-hydroxy-methyl-simvastatin-lactone form  (endoplasmic reticulum)
   Genes: CYP2D6 or CYP3A5 or CYP2C8 or CYP3A4
   Evidence: PMID 9321523, 9804052, 1976071, 1971563, 15998357, 9217719, 16388406 Closed in the default model.

312. conversion of 6-beta-hydroxy simvastatin lactone to acid form, EC 3.1.1.2
   H2O + 6'-beta-hydroxy simvastatin lactone => H+ + 6'-beta-hydroxy simvastatin acid  (cytosol)
   Genes: PON3
   Evidence: PMID 1976071, 9321523 Closed in the default model.

313. efflux of 6-beta-hydroxy simvastatin acid into bile
   ATP [cytosol] + H2O [cytosol] + 6'-beta-hydroxy simvastatin acid [cytosol] => ADP [cytosol] + H+ [cytosol] + Pi [cytosol] + 6'-beta-hydroxy simvastatin acid [extracellular] Closed in the default model.

314. oxidation of simvastatin to 6-beta-hydroxy simvastatin, EC 1.14.13.-, 1.14.14.1
   H+ + NADPH + O2 + simvastatin lactone form => H2O + NADP+ + 6'-beta-hydroxy simvastatin lactone  (endoplasmic reticulum)
   Genes: CYP2D6 or CYP3A5 or CYP2C8 or CYP3A4
   Evidence: PMID 9321523, 9804052, 1976071, 1971563, 15998357, 9217719, 16388406 Closed in the default model.

315. 6HSMVitr
   6'-beta-hydroxy simvastatin lactone [endoplasmic reticulum] => 6'-beta-hydroxy simvastatin lactone [cytosol] Closed in the default model.

316. oxidation of simvastatin to 6-exomethylene lactone form, EC 1.14.13.-, 1.14.14.1
   H+ + NADPH + O2 + simvastatin lactone form => 2 H2O + NADP+ + 6'-exomethylene-simvastatin-lactone form  (endoplasmic reticulum)
   Genes: CYP2D6 or CYP3A5 or CYP2C8 or CYP3A4
   Evidence: PMID 9321523, 9804052, 1976071, 1971563, 15998357, 9217719, 16388406 Closed in the default model.

317. oxidation of fluvastatin to 6-hydroxy-fluvastatin in hepatocytes, EC 1.14.13.-
   H+ + NADPH + O2 + fluvastatin => H2O + NADP+ + 6-hydroxy-fluvastatin  (endoplasmic reticulum)
   Genes: CYP2C9
   Evidence: PMID 10064574, 11368292, 8104114, 9804052 Closed in the default model.

318. excretion of 7-alpha-OH-gliclazide into bile
   ATP [cytosol] + H2O [cytosol] + 7-alpha-OH-gliclazide [cytosol] => ADP [cytosol] + H+ [cytosol] + Pi [cytosol] + 7-alpha-OH-gliclazide [extracellular]
   Evidence: PMID 1794262 Closed in the default model.

319. oxidation of gliclazide to 7-alpha-OH-gliclazide in hepatocytes
   H+ + NADPH + O2 + Gliclazide => H2O + NADP+ + 7-alpha-OH-gliclazide  (endoplasmic reticulum)
   Evidence: PMID 18204476, 1794262, 17517049, 8825191, 3984386 Closed in the default model.

320. 7AHGLZitr
   7-alpha-OH-gliclazide [endoplasmic reticulum] => 7-alpha-OH-gliclazide [cytosol] Closed in the default model.

321. excretion of 7-alpha-OH-gliclazide into hepatic vein
   7-alpha-OH-gliclazide [cytosol] => 7-alpha-OH-gliclazide [extracellular]
   Evidence: PMID 8825191 Closed in the default model.

322. excretion of 7-beta-OH-gliclazide into bile
   ATP [cytosol] + H2O [cytosol] + 7-beta-OH-gliclazide [cytosol] => ADP [cytosol] + H+ [cytosol] + Pi [cytosol] + 7-beta-OH-gliclazide [extracellular]
   Evidence: PMID 1794262 Closed in the default model.

323. excretion of 7-beta-OH-gliclazide-glucuronide into bile
   ATP [cytosol] + H2O [cytosol] + 7-beta-OH-gliclazide-glucuronide [cytosol] => ADP [cytosol] + H+ [cytosol] + Pi [cytosol] + 7-beta-OH-gliclazide-glucuronide [extracellular]
   Evidence: PMID 1794262 Closed in the default model.

324. glucuronidation of 7-beta-OH-gliclazide-glucuronide in hepatocytes
   UDP-glucuronate + 7-beta-OH-gliclazide => H+ + UDP + 7-beta-OH-gliclazide-glucuronide  (endoplasmic reticulum)
   Evidence: PMID 3984386 Closed in the default model.

325. 7BHGLZGLCitr
   7-beta-OH-gliclazide-glucuronide [endoplasmic reticulum] => 7-beta-OH-gliclazide-glucuronide [cytosol] Closed in the default model.

326. excretion of 7-beta-OH-gliclazide-glucuronide into hepatic vein
   7-beta-OH-gliclazide-glucuronide [cytosol] => 7-beta-OH-gliclazide-glucuronide [extracellular]
   Evidence: PMID 8825191 Closed in the default model.

327. oxidation of gliclazide to 7-beta-OH-gliclazide in hepatocytes, EC 1.14.13.-, 1.14.14.1
   H+ + NADPH + O2 + Gliclazide => H2O + NADP+ + 7-beta-OH-gliclazide  (endoplasmic reticulum)
   Genes: CYP2C9 or CYP2C8 or CYP2C19
   Evidence: PMID 18204476, 1794262, 17517049, 8825191, 3984386 Closed in the default model.

328. 7BHGLZitr
   7-beta-OH-gliclazide [endoplasmic reticulum] => 7-beta-OH-gliclazide [cytosol] Closed in the default model.

329. excretion of 7-beta-OH-gliclazide into hepatic vein
   7-beta-OH-gliclazide [cytosol] => 7-beta-OH-gliclazide [extracellular]
   Evidence: PMID 8825191 Closed in the default model.

330. efflux of acetaminophen by P-gp from the enterocytes into lumen, EC 3.6.3.44
   ATP [cytosol] + H2O [cytosol] + acetaminophen/paracetamol [cytosol] => ADP [cytosol] + H+ [cytosol] + Pi [cytosol] + acetaminophen/paracetamol [extracellular]
   Genes: ABCB1
   Evidence: PMID 16930294, 20955690

331. uptake of acetaminophen by enterocytes
   acetaminophen/paracetamol [extracellular] <=> acetaminophen/paracetamol [cytosol]
   Evidence: PMID 8165189, 34689

332. ACMPitr
   acetaminophen/paracetamol [cytosol] => acetaminophen/paracetamol [endoplasmic reticulum] Closed in the default model.

333. glucuronidation of acetaminophen in hepatocytes, EC 2.4.1.17
   UDP-glucuronate + acetaminophen/paracetamol => H+ + UDP + Acetaminophen glucuronide  (endoplasmic reticulum)
   Genes: UGT1A6 or UGT1A9 or UGT1A1
   Evidence: PMID 11714888, 11215692 Closed in the default model.

334. ACMPGLUitr
   Acetaminophen glucuronide [endoplasmic reticulum] => Acetaminophen glucuronide [cytosol] Closed in the default model.

335. efflux of acetaminophen-glucuronide-conjugate from enterocytes into portal blood
   ATP [cytosol] + H2O [cytosol] + Acetaminophen glucuronide [cytosol] => ADP [cytosol] + H+ [cytosol] + Pi [cytosol] + Acetaminophen glucuronide [extracellular]
   Genes: ABCC3

336. uptake of acetaminophen-glucuronide-conjugate by the hepatocytes
   ATP [cytosol] + H2O [cytosol] + Acetaminophen glucuronide [extracellular] => ADP [cytosol] + H+ [cytosol] + Pi [cytosol] + Acetaminophen glucuronide [cytosol]
   Genes: ABCC3

337. NAPQIhr
   H+ + NADPH + O2 + acetaminophen/paracetamol => 2 H2O + NADP+ + NAPQI  (endoplasmic reticulum) Closed in the default model.

338. TMACMPhr
   5 H+ + 6 NADPH + O2 + SAM + NAPQI + PAPS => 5 H2O + 6 NADP+ + SAH + thiomethyl-conjugate-acetaminophen + PAP  (endoplasmic reticulum) Closed in the default model.

339. PAPitr
   PAP [endoplasmic reticulum] => PAP [cytosol] Closed in the default model.

340. glucuronidation of thiomethyl-acetaminophen conjugate in hepatocytes
   UDP-glucuronate + thiomethyl-conjugate-acetaminophen => H+ + UDP + glucuronide-thiomethyl-acetaminophen conjugate  (endoplasmic reticulum)
   Evidence: PMID 1026559 Closed in the default model.

341. formation of thiomethyl-sulphoxide-conjugate of acetaminophen in hepatocytes
   H+ + NADPH + O2 + thiomethyl-conjugate-acetaminophen => H2O + NADP+ + thiomethyl-sulphoxide-conjugate-acetaminophen  (endoplasmic reticulum)
   Evidence: PMID 11215692 Closed in the default model.

342. glucuronidation of thiomethyl-sulphoxide-conjugate of acetaminophen in hepatocytes
   UDP-glucuronate + thiomethyl-sulphoxide-conjugate-acetaminophen => H+ + UDP + thiomethyl-sulphoxide-acetaminophen-glucuronide  (endoplasmic reticulum)
   Evidence: PMID 1026559 Closed in the default model.

343. THSACMPitr
   thiomethyl-sulphoxide-conjugate-acetaminophen [endoplasmic reticulum] => thiomethyl-sulphoxide-conjugate-acetaminophen [cytosol] Closed in the default model.

344. TMACMPitr
   thiomethyl-conjugate-acetaminophen [endoplasmic reticulum] => thiomethyl-conjugate-acetaminophen [cytosol] Closed in the default model.

345. uptake of acetaminophen by the hepatocytes
   ATP [cytosol] + H2O [cytosol] + acetaminophen/paracetamol [extracellular] => ADP [cytosol] + H+ [cytosol] + Pi [cytosol] + acetaminophen/paracetamol [cytosol]
   Genes: ABCC3

346. uptake of acetaminophen-glutathione-conjugate into the enterocytes
   acetaminophen-glutathione-conjugate [extracellular] => acetaminophen-glutathione-conjugate [cytosol]
   Evidence: PMID 533560 Closed in the default model.

347. efflux of acetaminophen-glutathione-conjugate from enterocytes into portal blood
   ATP [cytosol] + H2O [cytosol] + acetaminophen-glutathione-conjugate [cytosol] => ADP [cytosol] + H+ [cytosol] + Pi [cytosol] + acetaminophen-glutathione-conjugate [extracellular]
   Genes: ABCC3

348. uptake of acetaminophen-glutathione-conjugate by the hepatocytes
   ATP [cytosol] + H2O [cytosol] + acetaminophen-glutathione-conjugate [extracellular] => ADP [cytosol] + H+ [cytosol] + Pi [cytosol] + acetaminophen-glutathione-conjugate [cytosol]
   Genes: ABCC3

349. ACMPGLUTitr
   acetaminophen-glutathione-conjugate [cytosol] => acetaminophen-glutathione-conjugate [endoplasmic reticulum] Closed in the default model.

350. ACMPGLUTTRsc
   acetaminophen-glutathione-conjugate => glutamate + cysteine-conjugate-acetaminophen + glycine  (endoplasmic reticulum) Closed in the default model.

351. GLYitr
   glycine [endoplasmic reticulum] => glycine [cytosol] Closed in the default model.

352. CYSACMPitr
   cysteine-conjugate-acetaminophen [endoplasmic reticulum] => cysteine-conjugate-acetaminophen [cytosol] Closed in the default model.

353. acetylation of cysteine-conjugate-acetaminophen in hepatocytes
   acetyl-CoA + cysteine-conjugate-acetaminophen => CoA + H+ + acetaminophen-mercapturate-conjugate/N-acetyl-cysteine-acetaminophen  (cytosol)
   Evidence: PMID 11215692 Closed in the default model.

354. efflux of acetaminophen-mercapturate-conjugate from enterocytes into portal blood
   ATP [cytosol] + H2O [cytosol] + acetaminophen-mercapturate-conjugate/N-acetyl-cysteine-acetaminophen [cytosol] => ADP [cytosol] + H+ [cytosol] + Pi [cytosol] + acetaminophen-mercapturate-conjugate/N-acetyl-cysteine-acetaminophen [extracellular]
   Genes: ABCC3

355. uptake of acetaminophen-mercapturate-conjugate by the hepatocytes
   ATP [cytosol] + H2O [cytosol] + acetaminophen-mercapturate-conjugate/N-acetyl-cysteine-acetaminophen [extracellular] => ADP [cytosol] + H+ [cytosol] + Pi [cytosol] + acetaminophen-mercapturate-conjugate/N-acetyl-cysteine-acetaminophen [cytosol]
   Genes: ABCC3

356. efflux of cysteine-conjugate-acetaminophen into hepatic vein
   ATP [cytosol] + H2O [cytosol] + cysteine-conjugate-acetaminophen [cytosol] => ADP [cytosol] + H+ [cytosol] + Pi [cytosol] + cysteine-conjugate-acetaminophen [extracellular]
   Evidence: PMID 1026559, 11215692 Closed in the default model.

357. alternative pathway for formation of AM19 from AM1 in hepatocytes, EC 1.14.13.-, 1.14.14.1
   H+ + NADPH + O2 + AM1 (cyclosporine) => H2O + NADP+ + AM19 (cyclosporine)  (endoplasmic reticulum)
   Genes: CYP3A5 or CYP3A4
   Evidence: PMID 8595701 Closed in the default model.

358. AM19CSitr
   AM19 (cyclosporine) [endoplasmic reticulum] => AM19 (cyclosporine) [cytosol] Closed in the default model.

359. efflux of AM19-cyclosporine into bile
   ATP [cytosol] + H2O [cytosol] + AM19 (cyclosporine) [cytosol] => ADP [cytosol] + H+ [cytosol] + Pi [cytosol] + AM19 (cyclosporine) [extracellular]
   Evidence: PMID 8361996, 8595701, 3276417, 1788988 Closed in the default model.

360. efflux of AM19-cyclosporine into hepatic vein
   AM19 (cyclosporine) [cytosol] => AM19 (cyclosporine) [extracellular]
   Evidence: PMID 8361996, 8595701, 3276417, 1788988 Closed in the default model.

361. oxidation of AM9 to AM19 (cyclosporine) in hepatocytes
   H+ + NADPH + O2 + AM9 (cyclosporine) => H2O + NADP+ + AM19 (cyclosporine)  (endoplasmic reticulum)
   Evidence: PMID 8361996, 2568911, 10503812 Closed in the default model.

362. demethylation of AM1A to AM1A4N in hepatocytes
   H+ + SAH + AM1A (cyclosporine) => SAM + AM1A4N (cyclosporine)  (cytosol)
   Evidence: PMID 8361996, 2568911, 10503812 Closed in the default model.

363. efflux of AM1A4N-cyclosporine into bile
   ATP [cytosol] + H2O [cytosol] + AM1A4N (cyclosporine) [cytosol] => ADP [cytosol] + H+ [cytosol] + Pi [cytosol] + AM1A4N (cyclosporine) [extracellular]
   Evidence: PMID 1788988, 8361996, 8595701, 3276417 Closed in the default model.

364. oxidation of AM1c to AM1Ac in hepatocytes (alternative mechanism)
   O2 + AM1c (cyclosporine) => H+ + H2O + AM1Ac (cyclosporine)  (endoplasmic reticulum)
   Evidence: PMID 8595701, 8361996 Closed in the default model.

365. formation of AM1A-cyclosporine in hepatocytes
   NADPH + O2 + AM1AL (cyclosporine) => H2O + NADP+ + AM1A (cyclosporine)  (endoplasmic reticulum)
   Evidence: PMID 8361996, 2568911, 10503812 Closed in the default model.

366. AM1ACSitr
   AM1A (cyclosporine) [endoplasmic reticulum] => AM1A (cyclosporine) [cytosol] Closed in the default model.

367. efflux of AM1A-cyclosporine into bile
   ATP [cytosol] + H2O [cytosol] + AM1A (cyclosporine) [cytosol] => ADP [cytosol] + H+ [cytosol] + Pi [cytosol] + AM1A (cyclosporine) [extracellular]
   Evidence: PMID 8361996, 8595701, 3276417, 1788988 Closed in the default model.

368. efflux of AM1A (cyclosporine) into portal blood
   AM1A (cyclosporine) [cytosol] => AM1A (cyclosporine) [extracellular]
   Evidence: PMID 8849485, 1389941, 8361996, 8595701 Closed in the default model.

369. formation of AM1AL-cyclosporine in hepatocytes
   NADP+ + AM1 (cyclosporine) => H+ + NADPH + AM1AL (cyclosporine)  (cytosol)
   Evidence: PMID 8361996, 2568911, 10503812 Closed in the default model.

370. efflux of AM1AL-cyclosporine into bile
   ATP [cytosol] + H2O [cytosol] + AM1AL (cyclosporine) [cytosol] => ADP [cytosol] + H+ [cytosol] + Pi [cytosol] + AM1AL (cyclosporine) [extracellular]
   Evidence: PMID 1788988, 8361996, 8595701, 3276417 Closed in the default model.

371. efflux of AM1AL (cyclosporine) into portal blood
   AM1AL (cyclosporine) [cytosol] => AM1AL (cyclosporine) [extracellular]
   Evidence: PMID 8849485, 1389941, 8361996, 8595701 Closed in the default model.

372. AM1ALCSitr
   AM1AL (cyclosporine) [cytosol] => AM1AL (cyclosporine) [endoplasmic reticulum] Closed in the default model.

373. demethylation of AM1c9 to AM1c4N9 in hepatocytes (alternative mechanism)
   H+ + SAH + AM1c9 (cyclosporine) => SAM + AM1c4N9 (cyclosporine)  (cytosol)
   Evidence: PMID 8595701, 8361996 Closed in the default model.

374. efflux of AM1c4N9-cyclosporine into bile
   ATP [cytosol] + H2O [cytosol] + AM1c4N9 (cyclosporine) [cytosol] => ADP [cytosol] + H+ [cytosol] + Pi [cytosol] + AM1c4N9 (cyclosporine) [extracellular]
   Evidence: PMID 1788988, 8361996, 8595701, 3276417 Closed in the default model.

375. oxidation of AM1c to AM1c9 in hepatocytes (alternative mechanism)
   H+ + NADPH + O2 + AM1c (cyclosporine) => H2O + NADP+ + AM1c9 (cyclosporine)  (endoplasmic reticulum)
   Evidence: PMID 8595701, 8361996 Closed in the default model.

376. AM1C9CSitr
   AM1c9 (cyclosporine) [endoplasmic reticulum] => AM1c9 (cyclosporine) [cytosol] Closed in the default model.

377. efflux of AM1c9-cyclosporine into bile
   ATP [cytosol] + H2O [cytosol] + AM1c9 (cyclosporine) [cytosol] => ADP [cytosol] + H+ [cytosol] + Pi [cytosol] + AM1c9 (cyclosporine) [extracellular]
   Evidence: PMID 8361996, 8595701, 3276417, 1788988 Closed in the default model.

378. efflux of AM1c9-cyclosporine into hepatic vein
   AM1c9 (cyclosporine) [cytosol] => AM1c9 (cyclosporine) [extracellular]
   Evidence: PMID 8361996, 8595701, 3276417, 1788988 Closed in the default model.

379. oxidation of cyclosporine to AM1c in hepatocytes
   H+ + NADPH + O2 + cyclosporine => H2O + NADP+ + AM1c (cyclosporine)  (endoplasmic reticulum)
   Evidence: PMID 8361996, 2568911, 10503812 Closed in the default model.

380. glucuronidation of AM1c in hepatocytes
   UDP-glucuronate + AM1c (cyclosporine) => H+ + UDP + AM1c-glucuronide (cyclosporine)  (endoplasmic reticulum)
   Evidence: PMID 8361996 Closed in the default model.

381. AM1CCSitr
   AM1c (cyclosporine) [endoplasmic reticulum] => AM1c (cyclosporine) [cytosol] Closed in the default model.

382. efflux of AM1c-cyclosporine into bile
   ATP [cytosol] + H2O [cytosol] + AM1c (cyclosporine) [cytosol] => ADP [cytosol] + H+ [cytosol] + Pi [cytosol] + AM1c (cyclosporine) [extracellular]
   Evidence: PMID 8361996, 8595701, 3276417, 1788988 Closed in the default model.

383. efflux of AM1c-cyclosporine into hepatic vein
   AM1c (cyclosporine) [cytosol] => AM1c (cyclosporine) [extracellular]
   Evidence: PMID 8361996, 8595701, 3276417, 1788988 Closed in the default model.

384. oxidation of cyclosporine to AM1 in hepatocytes, EC 1.14.13.-, 1.14.14.1
   H+ + NADPH + O2 + cyclosporine => H2O + NADP+ + AM1 (cyclosporine)  (endoplasmic reticulum)
   Genes: CYP3A5 or CYP3A4
   Evidence: PMID 8361996, 2568911, 10503812 Closed in the default model.

385. AM1CSAitr
   AM1 (cyclosporine) [endoplasmic reticulum] => AM1 (cyclosporine) [cytosol] Closed in the default model.

386. efflux of AM1 (cyclosporine) into portal blood
   AM1 (cyclosporine) [cytosol] => AM1 (cyclosporine) [extracellular]
   Evidence: PMID 8849485, 1389941, 8361996, 8595701 Closed in the default model.

387. efflux of AM1-cyclosporine into bile
   ATP [cytosol] + H2O [cytosol] + AM1 (cyclosporine) [cytosol] => ADP [cytosol] + H+ [cytosol] + Pi [cytosol] + AM1 (cyclosporine) [extracellular]
   Evidence: PMID 8361996, 8595701, 3276417, 1788988 Closed in the default model.

388. demethylation of AM9 to AM4N9 in hepatocytes
   H+ + SAH + AM9 (cyclosporine) => SAM + AM4N9 (cyclosporine)  (cytosol)
   Evidence: PMID 8361996, 2568911, 10503812 Closed in the default model.

389. efflux of AM4N9-cyclosporine into hepatic vein
   AM4N9 (cyclosporine) [cytosol] => AM4N9 (cyclosporine) [extracellular]
   Evidence: PMID 8361996, 8595701, 3276417, 1788988 Closed in the default model.

390. efflux of AM4N9-cyclosporine into bile
   ATP [cytosol] + H2O [cytosol] + AM4N9 (cyclosporine) [cytosol] => ADP [cytosol] + H+ [cytosol] + Pi [cytosol] + AM4N9 (cyclosporine) [extracellular]
   Evidence: PMID 8361996, 8595701, 3276417, 1788988 Closed in the default model.

391. oxidation of AM4N to AM4N9 in hepatocytes
   H+ + NADPH + O2 + AM4N (cyclosporine) => H2O + NADP+ + AM4N9 (cyclosporine)  (endoplasmic reticulum)
   Evidence: PMID 8361996, 2568911, 10503812 Closed in the default model.

392. AM4N9CSitr
   AM4N9 (cyclosporine) [endoplasmic reticulum] => AM4N9 (cyclosporine) [cytosol] Closed in the default model.

393. demethylation of cyclosporine to AM4N in hepatocytes
   H+ + SAH + cyclosporine => SAM + AM4N (cyclosporine)  (cytosol)
   Evidence: PMID 8361996, 2568911, 10503812 Closed in the default model.

394. efflux of AM4N-cyclosporine into bile
   ATP [cytosol] + H2O [cytosol] + AM4N (cyclosporine) [cytosol] => ADP [cytosol] + H+ [cytosol] + Pi [cytosol] + AM4N (cyclosporine) [extracellular]
   Evidence: PMID 8361996, 8595701, 3276417, 1788988 Closed in the default model.

395. efflux of AM4N (cyclosporine) into portal blood
   AM4N (cyclosporine) [cytosol] => AM4N (cyclosporine) [extracellular]
   Evidence: PMID 8849485, 1389941, 8361996, 8595701 Closed in the default model.

396. AM4NCSitr
   AM4N (cyclosporine) [cytosol] => AM4N (cyclosporine) [endoplasmic reticulum] Closed in the default model.

397. oxidation of cyclosporine to AM9 in hepatocytes, EC 1.14.13.-, 1.14.14.1
   H+ + NADPH + O2 + cyclosporine => H2O + NADP+ + AM9 (cyclosporine)  (endoplasmic reticulum)
   Genes: CYP3A5 or CYP3A4
   Evidence: PMID 8361996, 2568911, 10503812 Closed in the default model.

398. AM9CSAitr
   AM9 (cyclosporine) [endoplasmic reticulum] => AM9 (cyclosporine) [cytosol] Closed in the default model.

399. efflux of AM9-cyclosporine into bile
   ATP [cytosol] + H2O [cytosol] + AM9 (cyclosporine) [cytosol] => ADP [cytosol] + H+ [cytosol] + Pi [cytosol] + AM9 (cyclosporine) [extracellular]
   Evidence: PMID 8361996, 8595701, 3276417, 1788988 Closed in the default model.

400. efflux of AM9 (cyclosporine) into portal blood
   AM9 (cyclosporine) [cytosol] => AM9 (cyclosporine) [extracellular]
   Evidence: PMID 8849485, 1389941, 8361996, 8595701 Closed in the default model.

401. uptake of atorvastatin by enterocytes by MCT1
   H+ [extracellular] + atorvastatin-acid [extracellular] <=> H+ [cytosol] + atorvastatin-acid [cytosol]
   Genes: SLC16A1
   Evidence: PMID 10751037, 14695265, 9639576

402. efflux of atorvastatin acid by P-gp from the enterocytes into lumen, EC 3.6.3.44
   ATP [cytosol] + H2O [cytosol] + atorvastatin-acid [cytosol] => ADP [cytosol] + H+ [cytosol] + Pi [cytosol] + atorvastatin-acid [extracellular]
   Genes: ABCB1
   Evidence: PMID 10751037, 15616150

403. uptake of atorvastatin by enterocytes
   HCO3- [cytosol] + atorvastatin-acid [extracellular] => HCO3- [extracellular] + atorvastatin-acid [cytosol]
   Genes: SLCO2B1 Closed in the default model.

404. lactonization of atorvastatin in hepatocytes
   ATP + atorvastatin-acid => AMP + PPi + atorvastatin-lactone  (cytosol)
   Evidence: PMID 11038166, 14531725, 11950779 Closed in the default model.

405. conversion of lactone to acid form of atorvastatin in hepatocytes, EC 3.1.1.2
   H2O + atorvastatin-lactone => H+ + atorvastatin-acid  (cytosol)
   Genes: PON3
   Evidence: PMID 11038166, 14531725, 11950779 Closed in the default model.

406. ATVACIDitr
   atorvastatin-acid [cytosol] => atorvastatin-acid [endoplasmic reticulum] Closed in the default model.

407. glucuronidation of atorvastatin to atorvastatin acyl glucuronide (G2) in hepatocytes, EC 2.4.1.17
   UDP-glucuronate + atorvastatin-acid => UDP + atorvastatin-acyl-glucuronide / G2  (endoplasmic reticulum)
   Genes: UGT2B7 or UGT1A1 or UGT1A8 or UGT1A3 or UGT1A4
   Evidence: PMID 17470524 Closed in the default model.

408. spontaneous conversion of glucuronide (G2) to lactone form of atorvastatin
   atorvastatin-acyl-glucuronide / G2 => glucuronate + atorvastatin-lactone  (endoplasmic reticulum)
   Evidence: PMID 17470524 Closed in the default model.

409. glucuronidation of atorvastatin lactone to atorvastain lactone ether glucuronide (G3) in hepatocytes, EC 2.4.1.17
   UDP-glucuronate + atorvastatin-lactone => H+ + UDP + atorvastatin-lactone-ether-glucuronide / G3  (endoplasmic reticulum)
   Genes: UGT2B7 or UGT1A1 or UGT1A8 or UGT1A3 or UGT1A4
   Evidence: PMID 17470524 Closed in the default model.

410. spontaneous conversion of atorvastain lactone ether glucuronide (G3) to atorvastatin-lactone in hepatocytes
   H2O + atorvastatin-lactone-ether-glucuronide / G3 => glucuronate + atorvastatin-lactone  (endoplasmic reticulum)
   Evidence: PMID 17470524 Closed in the default model.

411. glucuronidation of atorvastatin to atorvastatin ether glucuronide (G1) in hepatocytes, EC 2.4.1.17
   2 UDP-glucuronate + atorvastatin-acid => 2 H+ + 2 UDP + atorvastatin-ether-glucuronide -G1  (endoplasmic reticulum)
   Genes: UGT1A9 or UGT1A3 or UGT1A4
   Evidence: PMID 17470524 Closed in the default model.

412. spontaneous conversion of atorvastatin ether glucuronide (G1) to atorvastatin-acid
   2 H2O + atorvastatin-ether-glucuronide -G1 => 2 glucuronate + atorvastatin-acid  (endoplasmic reticulum)
   Evidence: PMID 17470524 Closed in the default model.

413. passive diffusion of atorvastatin lactone into hepatocytes
   atorvastatin-lactone [extracellular] <=> atorvastatin-lactone [cytosol]
   Evidence: PMID 21710988, 14531725

414. efflux of atorvastatin lactone by P-gp from the enterocytes into lumen, EC 3.6.3.44
   ATP [cytosol] + H2O [cytosol] + atorvastatin-lactone [cytosol] => ADP [cytosol] + H+ [cytosol] + Pi [cytosol] + atorvastatin-lactone [extracellular]
   Genes: ABCB1
   Evidence: PMID 15616150

415. uptake of atorvastatin-lactone into hepatocytes
   HCO3- [cytosol] + atorvastatin-lactone [extracellular] => HCO3- [extracellular] + atorvastatin-lactone [cytosol]
   Genes: SLCO1B1 or SLCO2B1 Closed in the default model.

416. ATVLACitr
   atorvastatin-lactone [cytosol] => atorvastatin-lactone [endoplasmic reticulum] Closed in the default model.

417. passive diffusion of atorvastatin into enterocytes
   atorvastatin-acid [extracellular] => atorvastatin-acid [cytosol]
   Evidence: PMID 21710988, 14531725 Closed in the default model.

418. excretion of carboxy-gliclazide into bile
   ATP [cytosol] + H2O [cytosol] + carboxy-gliclazide [cytosol] => ADP [cytosol] + H+ [cytosol] + Pi [cytosol] + carboxy-gliclazide [extracellular]
   Evidence: PMID 1794262 Closed in the default model.

419. oxidation of methyl-hydroxy-gliclazide to carboxy-gliclazide in hepatocytes
   O2 + Methyl-hydroxy-gliclazide => H+ + H2O + carboxy-gliclazide  (endoplasmic reticulum)
   Evidence: PMID 18204476, 1794262, 17517049, 8825191, 3984386 Closed in the default model.

420. CRGLZitr
   carboxy-gliclazide [endoplasmic reticulum] => carboxy-gliclazide [cytosol] Closed in the default model.

421. excretion of carboxy-gliclazide into hepatic vein
   carboxy-gliclazide [cytosol] => carboxy-gliclazide [extracellular]
   Evidence: PMID 8825191 Closed in the default model.

422. hydroxylation of cerivastatin-M1 to M24 in hepatocytes, EC 1.14.14.1, 1.14.13.-
   H+ + NADPH + O2 + cerivastatin-M1 => H2O + NADP+ + cerivastatin-M24  (endoplasmic reticulum)
   Genes: CYP2C8 or CYP3A4
   Evidence: PMID 10976657, 12433802, 9172950, 10976657, 20739906, 9804052, 11129127 Closed in the default model.

Subsystem: Drug metabolism